Ecoli_WT_Glc_fromJson (lasillje/MSC-Thermo): Alanine and Aspartate Metabolism
Organism: an organism or community that the file does not name
7 reactions.
The model file names no subsystems; reactions are grouped by the subsystem or pathway that their identifiers have in BiGG, VMH, KEGG or MetaCyc, so a group may be only a fragment of its pathway.

reaction | equation | compartment | EC | gene rule | PMID
Alanine racemase | ala-L <-> ala-D | cytosol | 5.1.1.1 | - | -
D-Amino acid dehydrogenase | ala-D + FAD + H2O + 0.892057 H+ <-> FADH2 + Ammonia + Pyruvate | cytosol | 1.4.99.1 | - | -
L-asparaginase | asn-L + H2O <-> asp-L + Ammonia + 0.107943 H+ | cytosol | 3.5.1.1, 3.5.1.38, 3.5.5.4 | - | -
Asparagine synthase (glutamine-hydrolysing) | asp-L + ATP C10H12N5O13P3 + gln-L + H2O <-> AMP C10H12N5O7P + asn-L + glu-L + Diphosphate + 1.88946 H+ | cytosol | 6.3.5.4 | - | -
Asparagine synthetase | asp-L + ATP C10H12N5O13P3 + Ammonia <-> AMP C10H12N5O7P + asn-L + Diphosphate + 1.78152 H+ | cytosol | 6.3.1.1, 6.3.5.4 | - | -
Aspartate transaminase | 2-Oxoglutarate + asp-L <-> glu-L + Oxaloacetate | cytosol | 2.6.1.1 | - | -
L-aspartase | asp-L <-> Fumarate + Ammonia + 0.107943 H+ | cytosol | 4.3.1.1 | - | -